One subsystem of Path2Models BMID000000140499, a genome-scale metabolic model of Bacillus cereus (strain AH820): 19 reactions and 5739 genes (part 7 of 10).
The model assigns no subsystems; reactions are grouped by the KEGG pathway of their KEGG reaction, so a group may be only a fragment of its pathway. Arrows are two-way because the pipeline did not curate directions.

(continued) or MetaCyc_GHSL_1385_MONOMER_3642 or MetaCyc_GHSL_1385_MONOMER_3643 or MetaCyc_GHSL_1385_MONOMER_3644 or MetaCyc_GHSL_1385_MONOMER_3645 or MetaCyc_GHSL_1385_MONOMER_3646 or MetaCyc_GHSL_1385_MONOMER_3647 or MetaCyc_GHSL_1385_MONOMER_3648 or MetaCyc_GHSL_1385_MONOMER_3649 or MetaCyc_GHSL_1385_MONOMER_3650 or MetaCyc_GHSL_1385_MONOMER_3651 or MetaCyc_GHSL_1385_MONOMER_3652 or MetaCyc_GHSL_1385_MONOMER_3653 or MetaCyc_GHSL_1385_MONOMER_3654 or MetaCyc_GHSL_1385_MONOMER_3655 or MetaCyc_GHSL_1385_MONOMER_3656 or MetaCyc_GHSL_1385_MONOMER_3657 or MetaCyc_GHSL_1385_MONOMER_3658 or MetaCyc_GHSL_1385_MONOMER_3659 or MetaCyc_GHSL_1385_MONOMER_3660 or MetaCyc_GHSL_1385_MONOMER_3661 or MetaCyc_GHSL_1385_MONOMER_3662 or MetaCyc_GHSL_1385_MONOMER_3663 or MetaCyc_GHSL_1385_MONOMER_3664 or MetaCyc_GHSL_1385_MONOMER_3665 or MetaCyc_GHSL_1385_MONOMER_3666 or MetaCyc_GHSL_1385_MONOMER_3667 or MetaCyc_GHSL_1385_MONOMER_3668 or MetaCyc_GHSL_1385_MONOMER_3669 or MetaCyc_GHSL_1385_MONOMER_3670 or MetaCyc_GHSL_1385_MONOMER_3671 or MetaCyc_GHSL_1385_MONOMER_3672 or MetaCyc_GHSL_1385_MONOMER_3673 or MetaCyc_GHSL_1385_MONOMER_3674 or MetaCyc_GHSL_1385_MONOMER_3675 or MetaCyc_GHSL_1385_MONOMER_3676 or MetaCyc_GHSL_1385_MONOMER_3677 or MetaCyc_GHSL_1385_MONOMER_3678 or MetaCyc_GHSL_1385_MONOMER_3679 or MetaCyc_GHSL_1385_MONOMER_3680 or MetaCyc_GHSL_1385_MONOMER_3681 or MetaCyc_GHSL_1385_MONOMER_3682 or MetaCyc_GHSL_1385_MONOMER_3683 or MetaCyc_GHSL_1385_MONOMER_3684 or MetaCyc_GHSL_1385_MONOMER_3685 or MetaCyc_GHSL_1385_MONOMER_3686 or MetaCyc_GHSL_1385_MONOMER_3687 or MetaCyc_GHSL_1385_MONOMER_3688 or MetaCyc_GHSL_1385_MONOMER_3689 or MetaCyc_GHSL_1385_MONOMER_3690 or MetaCyc_GHSL_1385_MONOMER_3691 or MetaCyc_GHSL_1385_MONOMER_3692 or MetaCyc_GHSL_1385_MONOMER_3693 or MetaCyc_GHSL_1385_MONOMER_3694 or MetaCyc_GHSL_1385_MONOMER_3695 or MetaCyc_GHSL_1385_MONOMER_3696 or MetaCyc_GHSL_1385_MONOMER_3697 or MetaCyc_GHSL_1385_MONOMER_3698 or MetaCyc_GHSL_1385_MONOMER_3699 or MetaCyc_GHSL_1385_MONOMER_3700 or MetaCyc_GHSL_1385_MONOMER_3701 or MetaCyc_GHSL_1385_MONOMER_3702 or MetaCyc_GHSL_1385_MONOMER_3703 or MetaCyc_GHSL_1385_MONOMER_3704 or MetaCyc_GHSL_1385_MONOMER_3705 or MetaCyc_GHSL_1385_MONOMER_3706 or MetaCyc_GHSL_1385_MONOMER_3707 or MetaCyc_GHSL_1385_MONOMER_3708 or MetaCyc_GHSL_1385_MONOMER_3709 or MetaCyc_GHSL_1385_MONOMER_3710 or MetaCyc_GHSL_1385_MONOMER_3711 or MetaCyc_GHSL_1385_MONOMER_3712 or MetaCyc_GHSL_1385_MONOMER_3713 or MetaCyc_GHSL_1385_MONOMER_3714 or MetaCyc_GHSL_1385_MONOMER_3715 or MetaCyc_GHSL_1385_MONOMER_3716 or MetaCyc_GHSL_1385_MONOMER_3717 or MetaCyc_GHSL_1385_MONOMER_3718 or MetaCyc_GHSL_1385_MONOMER_3719 or MetaCyc_GHSL_1385_MONOMER_3720 or MetaCyc_GHSL_1385_MONOMER_3721 or MetaCyc_GHSL_1385_MONOMER_3722 or MetaCyc_GHSL_1385_MONOMER_3723 or MetaCyc_GHSL_1385_MONOMER_3724 or MetaCyc_GHSL_1385_MONOMER_3725 or MetaCyc_GHSL_1385_MONOMER_3726 or MetaCyc_GHSL_1385_MONOMER_3727 or MetaCyc_GHSL_1385_MONOMER_3728 or MetaCyc_GHSL_1385_MONOMER_3729 or MetaCyc_GHSL_1385_MONOMER_3730 or MetaCyc_GHSL_1385_MONOMER_3731 or MetaCyc_GHSL_1385_MONOMER_3732 or MetaCyc_GHSL_1385_MONOMER_3733 or MetaCyc_GHSL_1385_MONOMER_3734 or MetaCyc_GHSL_1385_MONOMER_3735 or MetaCyc_GHSL_1385_MONOMER_3736 or MetaCyc_GHSL_1385_MONOMER_3737 or MetaCyc_GHSL_1385_MONOMER_3738 or MetaCyc_GHSL_1385_MONOMER_3739 or MetaCyc_GHSL_1385_MONOMER_3740 or MetaCyc_GHSL_1385_MONOMER_3741 or MetaCyc_GHSL_1385_MONOMER_3742 or MetaCyc_GHSL_1385_MONOMER_3743 or MetaCyc_GHSL_1385_MONOMER_3744 or MetaCyc_GHSL_1385_MONOMER_3745 or MetaCyc_GHSL_1385_MONOMER_3746 or MetaCyc_GHSL_1385_MONOMER_3747 or MetaCyc_GHSL_1385_MONOMER_3748 or MetaCyc_GHSL_1385_MONOMER_3749 or MetaCyc_GHSL_1385_MONOMER_3750 or MetaCyc_GHSL_1385_MONOMER_3751 or MetaCyc_GHSL_1385_MONOMER_3752 or MetaCyc_GHSL_1385_MONOMER_3753 or MetaCyc_GHSL_1385_MONOMER_3754 or MetaCyc_GHSL_1385_MONOMER_3755 or MetaCyc_GHSL_1385_MONOMER_3756 or MetaCyc_GHSL_1385_MONOMER_3757 or MetaCyc_GHSL_1385_MONOMER_3758 or MetaCyc_GHSL_1385_MONOMER_3759 or MetaCyc_GHSL_1385_MONOMER_3760 or MetaCyc_GHSL_1385_MONOMER_3761 or MetaCyc_GHSL_1385_MONOMER_3762 or MetaCyc_GHSL_1385_MONOMER_3763 or MetaCyc_GHSL_1385_MONOMER_3764 or MetaCyc_GHSL_1385_MONOMER_3765 or MetaCyc_GHSL_1385_MONOMER_3766 or MetaCyc_GHSL_1385_MONOMER_3767 or MetaCyc_GHSL_1385_MONOMER_3768 or MetaCyc_GHSL_1385_MONOMER_3769 or MetaCyc_GHSL_1385_MONOMER_3770 or MetaCyc_GHSL_1385_MONOMER_3771 or MetaCyc_GHSL_1385_MONOMER_3772 or MetaCyc_GHSL_1385_MONOMER_3773 or MetaCyc_GHSL_1385_MONOMER_3774 or MetaCyc_GHSL_1385_MONOMER_3775 or MetaCyc_GHSL_1385_MONOMER_3776 or MetaCyc_GHSL_1385_MONOMER_3777 or MetaCyc_GHSL_1385_MONOMER_3778 or MetaCyc_GHSL_1385_MONOMER_3779 or MetaCyc_GHSL_1385_MONOMER_3780 or MetaCyc_GHSL_1385_MONOMER_3781 or MetaCyc_GHSL_1385_MONOMER_3782 or MetaCyc_GHSL_1385_MONOMER_3783 or MetaCyc_GHSL_1385_MONOMER_3784 or MetaCyc_GHSL_1385_MONOMER_3785 or MetaCyc_GHSL_1385_MONOMER_3786 or MetaCyc_GHSL_1385_MONOMER_3787 or MetaCyc_GHSL_1385_MONOMER_3788 or MetaCyc_GHSL_1385_MONOMER_3789 or MetaCyc_GHSL_1385_MONOMER_3790 or MetaCyc_GHSL_1385_MONOMER_3791 or MetaCyc_GHSL_1385_MONOMER_3792 or MetaCyc_GHSL_1385_MONOMER_3793 or MetaCyc_GHSL_1385_MONOMER_3794 or MetaCyc_GHSL_1385_MONOMER_3795 or MetaCyc_GHSL_1385_MONOMER_3796 or MetaCyc_GHSL_1385_MONOMER_3797 or MetaCyc_GHSL_1385_MONOMER_3798 or MetaCyc_GHSL_1385_MONOMER_3799 or MetaCyc_GHSL_1385_MONOMER_3800 or MetaCyc_GHSL_1385_MONOMER_3801 or MetaCyc_GHSL_1385_MONOMER_3802 or MetaCyc_GHSL_1385_MONOMER_3803 or MetaCyc_GHSL_1385_MONOMER_3804 or MetaCyc_GHSL_1385_MONOMER_3805 or MetaCyc_GHSL_1385_MONOMER_3806 or MetaCyc_GHSL_1385_MONOMER_3807 or MetaCyc_GHSL_1385_MONOMER_3808 or MetaCyc_GHSL_1385_MONOMER_3809 or MetaCyc_GHSL_1385_MONOMER_3810 or MetaCyc_GHSL_1385_MONOMER_3811 or MetaCyc_GHSL_1385_MONOMER_3812 or MetaCyc_GHSL_1385_MONOMER_3813 or MetaCyc_GHSL_1385_MONOMER_3814 or MetaCyc_GHSL_1385_MONOMER_3815 or MetaCyc_GHSL_1385_MONOMER_3816 or MetaCyc_GHSL_1385_MONOMER_3817 or MetaCyc_GHSL_1385_MONOMER_3818 or MetaCyc_GHSL_1385_MONOMER_3819 or MetaCyc_GHSL_1385_MONOMER_3820 or MetaCyc_GHSL_1385_MONOMER_3821 or MetaCyc_GHSL_1385_MONOMER_3822 or MetaCyc_GHSL_1385_MONOMER_3823 or MetaCyc_GHSL_1385_MONOMER_3824 or MetaCyc_GHSL_1385_MONOMER_3825 or MetaCyc_GHSL_1385_MONOMER_3826 or MetaCyc_GHSL_1385_MONOMER_3827 or MetaCyc_GHSL_1385_MONOMER_3828 or MetaCyc_GHSL_1385_MONOMER_3829 or MetaCyc_GHSL_1385_MONOMER_3830 or MetaCyc_GHSL_1385_MONOMER_3831 or MetaCyc_GHSL_1385_MONOMER_3832 or MetaCyc_GHSL_1385_MONOMER_3833 or MetaCyc_GHSL_1385_MONOMER_3834 or MetaCyc_GHSL_1385_MONOMER_3835 or MetaCyc_GHSL_1385_MONOMER_3836 or MetaCyc_GHSL_1385_MONOMER_3837 or MetaCyc_GHSL_1385_MONOMER_3838 or MetaCyc_GHSL_1385_MONOMER_3839 or MetaCyc_GHSL_1385_MONOMER_3840 or MetaCyc_GHSL_1385_MONOMER_3841 or MetaCyc_GHSL_1385_MONOMER_3842 or MetaCyc_GHSL_1385_MONOMER_3843 or MetaCyc_GHSL_1385_MONOMER_3844 or MetaCyc_GHSL_1385_MONOMER_3845 or MetaCyc_GHSL_1385_MONOMER_3846 or MetaCyc_GHSL_1385_MONOMER_3847 or MetaCyc_GHSL_1385_MONOMER_3848 or MetaCyc_GHSL_1385_MONOMER_3849 or MetaCyc_GHSL_1385_MONOMER_3850 or MetaCyc_GHSL_1385_MONOMER_3851 or MetaCyc_GHSL_1385_MONOMER_3852 or MetaCyc_GHSL_1385_MONOMER_3853 or MetaCyc_GHSL_1385_MONOMER_3854 or MetaCyc_GHSL_1385_MONOMER_3855 or MetaCyc_GHSL_1385_MONOMER_3856 or MetaCyc_GHSL_1385_MONOMER_3857 or MetaCyc_GHSL_1385_MONOMER_3858 or MetaCyc_GHSL_1385_MONOMER_3859 or MetaCyc_GHSL_1385_MONOMER_3860 or MetaCyc_GHSL_1385_MONOMER_3861 or MetaCyc_GHSL_1385_MONOMER_3862 or MetaCyc_GHSL_1385_MONOMER_3863 or MetaCyc_GHSL_1385_MONOMER_3864 or MetaCyc_GHSL_1385_MONOMER_3865 or MetaCyc_GHSL_1385_MONOMER_3866 or MetaCyc_GHSL_1385_MONOMER_3867 or MetaCyc_GHSL_1385_MONOMER_3868 or MetaCyc_GHSL_1385_MONOMER_3869 or MetaCyc_GHSL_1385_MONOMER_3870 or MetaCyc_GHSL_1385_MONOMER_3871 or MetaCyc_GHSL_1385_MONOMER_3872 or MetaCyc_GHSL_1385_MONOMER_3873 or MetaCyc_GHSL_1385_MONOMER_3874 or MetaCyc_GHSL_1385_MONOMER_3875 or MetaCyc_GHSL_1385_MONOMER_3876 or MetaCyc_GHSL_1385_MONOMER_3877 or MetaCyc_GHSL_1385_MONOMER_3878 or MetaCyc_GHSL_1385_MONOMER_3879 or MetaCyc_GHSL_1385_MONOMER_3880 or MetaCyc_GHSL_1385_MONOMER_3881 or MetaCyc_GHSL_1385_MONOMER_3882 or MetaCyc_GHSL_1385_MONOMER_3883 or MetaCyc_GHSL_1385_MONOMER_3884 or MetaCyc_GHSL_1385_MONOMER_3885 or MetaCyc_GHSL_1385_MONOMER_3886 or MetaCyc_GHSL_1385_MONOMER_3887 or MetaCyc_GHSL_1385_MONOMER_3888 or MetaCyc_GHSL_1385_MONOMER_3889 or MetaCyc_GHSL_1385_MONOMER_3890 or MetaCyc_GHSL_1385_MONOMER_3891 or MetaCyc_GHSL_1385_MONOMER_3892 or MetaCyc_GHSL_1385_MONOMER_3893 or MetaCyc_GHSL_1385_MONOMER_3894 or MetaCyc_GHSL_1385_MONOMER_3895 or MetaCyc_GHSL_1385_MONOMER_3896 or MetaCyc_GHSL_1385_MONOMER_3897 or MetaCyc_GHSL_1385_MONOMER_3898 or MetaCyc_GHSL_1385_MONOMER_3899 or MetaCyc_GHSL_1385_MONOMER_3900 or MetaCyc_GHSL_1385_MONOMER_3901 or MetaCyc_GHSL_1385_MONOMER_3902 or MetaCyc_GHSL_1385_MONOMER_3903 or MetaCyc_GHSL_1385_MONOMER_3904 or MetaCyc_GHSL_1385_MONOMER_3905 or MetaCyc_GHSL_1385_MONOMER_3906 or MetaCyc_GHSL_1385_MONOMER_3907 or MetaCyc_GHSL_1385_MONOMER_3908 or MetaCyc_GHSL_1385_MONOMER_3909 or MetaCyc_GHSL_1385_MONOMER_3910 or MetaCyc_GHSL_1385_MONOMER_3911 or MetaCyc_GHSL_1385_MONOMER_3912 or MetaCyc_GHSL_1385_MONOMER_3913 or MetaCyc_GHSL_1385_MONOMER_3914 or MetaCyc_GHSL_1385_MONOMER_3915 or MetaCyc_GHSL_1385_MONOMER_3916 or MetaCyc_GHSL_1385_MONOMER_3917 or MetaCyc_GHSL_1385_MONOMER_3918 or MetaCyc_GHSL_1385_MONOMER_3919 or MetaCyc_GHSL_1385_MONOMER_3920 or MetaCyc_GHSL_1385_MONOMER_3921 or MetaCyc_GHSL_1385_MONOMER_3922 or MetaCyc_GHSL_1385_MONOMER_3923 or MetaCyc_GHSL_1385_MONOMER_3924 or MetaCyc_GHSL_1385_MONOMER_3925 or MetaCyc_GHSL_1385_MONOMER_3926 or MetaCyc_GHSL_1385_MONOMER_3927 or MetaCyc_GHSL_1385_MONOMER_3928 or MetaCyc_GHSL_1385_MONOMER_3929 or MetaCyc_GHSL_1385_MONOMER_3930 or MetaCyc_GHSL_1385_MONOMER_3931 or MetaCyc_GHSL_1385_MONOMER_3932 or MetaCyc_GHSL_1385_MONOMER_3933 or MetaCyc_GHSL_1385_MONOMER_3934 or MetaCyc_GHSL_1385_MONOMER_3935 or MetaCyc_GHSL_1385_MONOMER_3936 or MetaCyc_GHSL_1385_MONOMER_3937 or MetaCyc_GHSL_1385_MONOMER_3938 or MetaCyc_GHSL_1385_MONOMER_3939 or MetaCyc_GHSL_1385_MONOMER_3940 or MetaCyc_GHSL_1385_MONOMER_3941 or MetaCyc_GHSL_1385_MONOMER_3942 or MetaCyc_GHSL_1385_MONOMER_3943 or MetaCyc_GHSL_1385_MONOMER_3944 or MetaCyc_GHSL_1385_MONOMER_3945 or MetaCyc_GHSL_1385_MONOMER_3946 or MetaCyc_GHSL_1385_MONOMER_3947 or MetaCyc_GHSL_1385_MONOMER_3948 or MetaCyc_GHSL_1385_MONOMER_3949 or MetaCyc_GHSL_1385_MONOMER_3950 or MetaCyc_GHSL_1385_MONOMER_3951 or MetaCyc_GHSL_1385_MONOMER_3952 or MetaCyc_GHSL_1385_MONOMER_3953 or MetaCyc_GHSL_1385_MONOMER_3954 or MetaCyc_GHSL_1385_MONOMER_3955 or MetaCyc_GHSL_1385_MONOMER_3956 or MetaCyc_GHSL_1385_MONOMER_3957 or MetaCyc_GHSL_1385_MONOMER_3958 or MetaCyc_GHSL_1385_MONOMER_3959 or MetaCyc_GHSL_1385_MONOMER_3960 or MetaCyc_GHSL_1385_MONOMER_3961 or MetaCyc_GHSL_1385_MONOMER_3962 or MetaCyc_GHSL_1385_MONOMER_3963 or MetaCyc_GHSL_1385_MONOMER_3964 or MetaCyc_GHSL_1385_MONOMER_3965 or MetaCyc_GHSL_1385_MONOMER_3966 or MetaCyc_GHSL_1385_MONOMER_3967 or MetaCyc_GHSL_1385_MONOMER_3968 or MetaCyc_GHSL_1385_MONOMER_3969 or MetaCyc_GHSL_1385_MONOMER_3970 or MetaCyc_GHSL_1385_MONOMER_3971 or MetaCyc_GHSL_1385_MONOMER_3972 or MetaCyc_GHSL_1385_MONOMER_3973 or MetaCyc_GHSL_1385_MONOMER_3974 or MetaCyc_GHSL_1385_MONOMER_3975 or MetaCyc_GHSL_1385_MONOMER_3976 or MetaCyc_GHSL_1385_MONOMER_3977 or MetaCyc_GHSL_1385_MONOMER_3978 or MetaCyc_GHSL_1385_MONOMER_3979 or MetaCyc_GHSL_1385_MONOMER_3980 or MetaCyc_GHSL_1385_MONOMER_3981 or MetaCyc_GHSL_1385_MONOMER_3982 or MetaCyc_GHSL_1385_MONOMER_3983 or MetaCyc_GHSL_1385_MONOMER_3984 or MetaCyc_GHSL_1385_MONOMER_3985 or MetaCyc_GHSL_1385_MONOMER_3986 or MetaCyc_GHSL_1385_MONOMER_3987 or MetaCyc_GHSL_1385_MONOMER_3988 or MetaCyc_GHSL_1385_MONOMER_3989 or MetaCyc_GHSL_1385_MONOMER_3990 or MetaCyc_GHSL_1385_MONOMER_3991 or MetaCyc_GHSL_1385_MONOMER_3992 or MetaCyc_GHSL_1385_MONOMER_3993 or MetaCyc_GHSL_1385_MONOMER_3994 or MetaCyc_GHSL_1385_MONOMER_3995 or MetaCyc_GHSL_1385_MONOMER_3996 or MetaCyc_GHSL_1385_MONOMER_3997 or MetaCyc_GHSL_1385_MONOMER_3998 or MetaCyc_GHSL_1385_MONOMER_3999 or MetaCyc_GHSL_1385_MONOMER_4000 or MetaCyc_GHSL_1385_MONOMER_4001 or MetaCyc_GHSL_1385_MONOMER_4002 or MetaCyc_GHSL_1385_MONOMER_4003 or MetaCyc_GHSL_1385_MONOMER_4004 or MetaCyc_GHSL_1385_MONOMER_4005 or MetaCyc_GHSL_1385_MONOMER_4006 or MetaCyc_GHSL_1385_MONOMER_4007 or MetaCyc_GHSL_1385_MONOMER_4008 or MetaCyc_GHSL_1385_MONOMER_4009 or MetaCyc_GHSL_1385_MONOMER_4010 or MetaCyc_GHSL_1385_MONOMER_4011 or MetaCyc_GHSL_1385_MONOMER_4012 or MetaCyc_GHSL_1385_MONOMER_4013 or MetaCyc_GHSL_1385_MONOMER_4014 or MetaCyc_GHSL_1385_MONOMER_4015 or MetaCyc_GHSL_1385_MONOMER_4016 or MetaCyc_GHSL_1385_MONOMER_4017 or MetaCyc_GHSL_1385_MONOMER_4018 or MetaCyc_GHSL_1385_MONOMER_4019 or MetaCyc_GHSL_1385_MONOMER_4020 or MetaCyc_GHSL_1385_MONOMER_4021 or MetaCyc_GHSL_1385_MONOMER_4022 or MetaCyc_GHSL_1385_MONOMER_4023 or MetaCyc_GHSL_1385_MONOMER_4024 or MetaCyc_GHSL_1385_MONOMER_4025 or MetaCyc_GHSL_1385_MONOMER_4026 or MetaCyc_GHSL_1385_MONOMER_4027 or MetaCyc_GHSL_1385_MONOMER_4028 or MetaCyc_GHSL_1385_MONOMER_4029 or MetaCyc_GHSL_1385_MONOMER_4030 or MetaCyc_GHSL_1385_MONOMER_4031 or MetaCyc_GHSL_1385_MONOMER_4032 or MetaCyc_GHSL_1385_MONOMER_4033 or MetaCyc_GHSL_1385_MONOMER_4034 or MetaCyc_GHSL_1385_MONOMER_4035 or MetaCyc_GHSL_1385_MONOMER_4036 or MetaCyc_GHSL_1385_MONOMER_4037 or MetaCyc_GHSL_1385_MONOMER_4038 or MetaCyc_GHSL_1385_MONOMER_4039 or MetaCyc_GHSL_1385_MONOMER_4040 or MetaCyc_GHSL_1385_MONOMER_4041 or MetaCyc_GHSL_1385_MONOMER_4042 or MetaCyc_GHSL_1385_MONOMER_4043 or MetaCyc_GHSL_1385_MONOMER_4044 or MetaCyc_GHSL_1385_MONOMER_4045 or MetaCyc_GHSL_1385_MONOMER_4046 or MetaCyc_GHSL_1385_MONOMER_4047 or MetaCyc_GHSL_1385_MONOMER_4048 or MetaCyc_GHSL_1385_MONOMER_4049 or MetaCyc_GHSL_1385_MONOMER_4050 or MetaCyc_GHSL_1385_MONOMER_4051 or MetaCyc_GHSL_1385_MONOMER_4052 or MetaCyc_GHSL_1385_MONOMER_4053 or MetaCyc_GHSL_1385_MONOMER_4054 or MetaCyc_GHSL_1385_MONOMER_4055 or MetaCyc_GHSL_1385_MONOMER_4056 or MetaCyc_GHSL_1385_MONOMER_4057 or MetaCyc_GHSL_1385_MONOMER_4058 or MetaCyc_GHSL_1385_MONOMER_4059 or MetaCyc_GHSL_1385_MONOMER_4060 or MetaCyc_GHSL_1385_MONOMER_4061 or MetaCyc_GHSL_1385_MONOMER_4062 or MetaCyc_GHSL_1385_MONOMER_4063 or MetaCyc_GHSL_1385_MONOMER_4064 or MetaCyc_GHSL_1385_MONOMER_4065 or MetaCyc_GHSL_1385_MONOMER_4066 or MetaCyc_GHSL_1385_MONOMER_4067 or MetaCyc_GHSL_1385_MONOMER_4068 or MetaCyc_GHSL_1385_MONOMER_4069 or MetaCyc_GHSL_1385_MONOMER_4070 or MetaCyc_GHSL_1385_MONOMER_4071 or MetaCyc_GHSL_1385_MONOMER_4072 or MetaCyc_GHSL_1385_MONOMER_4073 or MetaCyc_GHSL_1385_MONOMER_4074 or MetaCyc_GHSL_1385_MONOMER_4075 or MetaCyc_GHSL_1385_MONOMER_4076 or MetaCyc_GHSL_1385_MONOMER_4077 or MetaCyc_GHSL_1385_MONOMER_4078 or MetaCyc_GHSL_1385_MONOMER_4079 or MetaCyc_GHSL_1385_MONOMER_4080 or MetaCyc_GHSL_1385_MONOMER_4081 or MetaCyc_GHSL_1385_MONOMER_4082 or MetaCyc_GHSL_1385_MONOMER_4083 or MetaCyc_GHSL_1385_MONOMER_4084 or MetaCyc_GHSL_1385_MONOMER_4085 or MetaCyc_GHSL_1385_MONOMER_4086 or MetaCyc_GHSL_1385_MONOMER_4087 or MetaCyc_GHSL_1385_MONOMER_4088 or MetaCyc_GHSL_1385_MONOMER_4089 or MetaCyc_GHSL_1385_MONOMER_4090 or MetaCyc_GHSL_1385_MONOMER_4091 or MetaCyc_GHSL_1385_MONOMER_4092 or MetaCyc_GHSL_1385_MONOMER_4093 or MetaCyc_GHSL_1385_MONOMER_4094 or MetaCyc_GHSL_1385_MONOMER_4095 or MetaCyc_GHSL_1385_MONOMER_4096 or MetaCyc_GHSL_1385_MONOMER_4097 or MetaCyc_GHSL_1385_MONOMER_4098 or MetaCyc_GHSL_1385_MONOMER_4099 or MetaCyc_GHSL_1385_MONOMER_4100 or MetaCyc_GHSL_1385_MONOMER_4101 or MetaCyc_GHSL_1385_MONOMER_4102 or MetaCyc_GHSL_1385_MONOMER_4103 or MetaCyc_GHSL_1385_MONOMER_4104 or MetaCyc_GHSL_1385_MONOMER_4105 or MetaCyc_GHSL_1385_MONOMER_4106 or MetaCyc_GHSL_1385_MONOMER_4107 or MetaCyc_GHSL_1385_MONOMER_4108 or MetaCyc_GHSL_1385_MONOMER_4109 or MetaCyc_GHSL_1385_MONOMER_4110 or MetaCyc_GHSL_1385_MONOMER_4111 or MetaCyc_GHSL_1385_MONOMER_4112 or MetaCyc_GHSL_1385_MONOMER_4113 or MetaCyc_GHSL_1385_MONOMER_4114 or MetaCyc_GHSL_1385_MONOMER_4115 or MetaCyc_GHSL_1385_MONOMER_4116 or MetaCyc_GHSL_1385_MONOMER_4117 or MetaCyc_GHSL_1385_MONOMER_4118 or MetaCyc_GHSL_1385_MONOMER_4119 or MetaCyc_GHSL_1385_MONOMER_4120 or MetaCyc_GHSL_1385_MONOMER_4121 or MetaCyc_GHSL_1385_MONOMER_4122 or MetaCyc_GHSL_1385_MONOMER_4123 or MetaCyc_GHSL_1385_MONOMER_4124 or MetaCyc_GHSL_1385_MONOMER_4125 or MetaCyc_GHSL_1385_MONOMER_4126 or MetaCyc_GHSL_1385_MONOMER_4127 or MetaCyc_GHSL_1385_MONOMER_4128 or MetaCyc_GHSL_1385_MONOMER_4129 or MetaCyc_GHSL_1385_MONOMER_4130 or MetaCyc_GHSL_1385_MONOMER_4131 or MetaCyc_GHSL_1385_MONOMER_4132 or MetaCyc_GHSL_1385_MONOMER_4133 or MetaCyc_GHSL_1385_MONOMER_4134 or MetaCyc_GHSL_1385_MONOMER_4135 or MetaCyc_GHSL_1385_MONOMER_4136 or MetaCyc_GHSL_1385_MONOMER_4137 or MetaCyc_GHSL_1385_MONOMER_4138 or MetaCyc_GHSL_1385_MONOMER_4139 or MetaCyc_GHSL_1385_MONOMER_4140 or MetaCyc_GHSL_1385_MONOMER_4141 or MetaCyc_GHSL_1385_MONOMER_4142 or MetaCyc_GHSL_1385_MONOMER_4143 or MetaCyc_GHSL_1385_MONOMER_4144 or MetaCyc_GHSL_1385_MONOMER_4145 or MetaCyc_GHSL_1385_MONOMER_4146 or MetaCyc_GHSL_1385_MONOMER_4147 or MetaCyc_GHSL_1385_MONOMER_4148 or MetaCyc_GHSL_1385_MONOMER_4149 or MetaCyc_GHSL_1385_MONOMER_4150 or MetaCyc_GHSL_1385_MONOMER_4151 or MetaCyc_GHSL_1385_MONOMER_4152 or MetaCyc_GHSL_1385_MONOMER_4153 or MetaCyc_GHSL_1385_MONOMER_4154 or MetaCyc_GHSL_1385_MONOMER_4155 or MetaCyc_GHSL_1385_MONOMER_4156 or MetaCyc_GHSL_1385_MONOMER_4157 or MetaCyc_GHSL_1385_MONOMER_4158 or MetaCyc_GHSL_1385_MONOMER_4159 or MetaCyc_GHSL_1385_MONOMER_4160 or MetaCyc_GHSL_1385_MONOMER_4161 or MetaCyc_GHSL_1385_MONOMER_4162 or MetaCyc_GHSL_1385_MONOMER_4163 or MetaCyc_GHSL_1385_MONOMER_4164 or MetaCyc_GHSL_1385_MONOMER_4165 or MetaCyc_GHSL_1385_MONOMER_4166 or MetaCyc_GHSL_1385_MONOMER_4167 or MetaCyc_GHSL_1385_MONOMER_4168 or MetaCyc_GHSL_1385_MONOMER_4169 or MetaCyc_GHSL_1385_MONOMER_4170 or MetaCyc_GHSL_1385_MONOMER_4171 or MetaCyc_GHSL_1385_MONOMER_4172 or MetaCyc_GHSL_1385_MONOMER_4173 or MetaCyc_GHSL_1385_MONOMER_4174 or MetaCyc_GHSL_1385_MONOMER_4175 or MetaCyc_GHSL_1385_MONOMER_4176 or MetaCyc_GHSL_1385_MONOMER_4177 or MetaCyc_GHSL_1385_MONOMER_4178 or MetaCyc_GHSL_1385_MONOMER_4179 or MetaCyc_GHSL_1385_MONOMER_4180 or MetaCyc_GHSL_1385_MONOMER_4181 or MetaCyc_GHSL_1385_MONOMER_4182 or MetaCyc_GHSL_1385_MONOMER_4183 or MetaCyc_GHSL_1385_MONOMER_4184 or MetaCyc_GHSL_1385_MONOMER_4185 or MetaCyc_GHSL_1385_MONOMER_4186 or MetaCyc_GHSL_1385_MONOMER_4187 or MetaCyc_GHSL_1385_MONOMER_4188 or MetaCyc_GHSL_1385_MONOMER_4189 or MetaCyc_GHSL_1385_MONOMER_4190 or MetaCyc_GHSL_1385_MONOMER_4191 or MetaCyc_GHSL_1385_MONOMER_4192 or MetaCyc_GHSL_1385_MONOMER_4193 or MetaCyc_GHSL_1385_MONOMER_4194 or MetaCyc_GHSL_1385_MONOMER_4195 or MetaCyc_GHSL_1385_MONOMER_4196 or MetaCyc_GHSL_1385_MONOMER_4197 or MetaCyc_GHSL_1385_MONOMER_4198 or MetaCyc_GHSL_1385_MONOMER_4199 or MetaCyc_GHSL_1385_MONOMER_4200 or MetaCyc_GHSL_1385_MONOMER_4201 or MetaCyc_GHSL_1385_MONOMER_4202 or MetaCyc_GHSL_1385_MONOMER_4203 or MetaCyc_GHSL_1385_MONOMER_4204 or MetaCyc_GHSL_1385_MONOMER_4205 or MetaCyc_GHSL_1385_MONOMER_4206 or MetaCyc_GHSL_1385_MONOMER_4207 or MetaCyc_GHSL_1385_MONOMER_4208 or MetaCyc_GHSL_1385_MONOMER_4209 or MetaCyc_GHSL_1385_MONOMER_4210 or MetaCyc_GHSL_1385_MONOMER_4211 or MetaCyc_GHSL_1385_MONOMER_4212 or MetaCyc_GHSL_1385_MONOMER_4213 or MetaCyc_GHSL_1385_MONOMER_4214 or MetaCyc_GHSL_1385_MONOMER_4215 or MetaCyc_GHSL_1385_MONOMER_4216 or MetaCyc_GHSL_1385_MONOMER_4217 or MetaCyc_GHSL_1385_MONOMER_4218 or MetaCyc_GHSL_1385_MONOMER_4219 or MetaCyc_GHSL_1385_MONOMER_4220 or MetaCyc_GHSL_1385_MONOMER_4221 or MetaCyc_GHSL_1385_MONOMER_4222 or MetaCyc_GHSL_1385_MONOMER_4223 or MetaCyc_GHSL_1385_MONOMER_4224 or MetaCyc_GHSL_1385_MONOMER_4225 or MetaCyc_GHSL_1385_MONOMER_4226 or MetaCyc_GHSL_1385_MONOMER_4227 or MetaCyc_GHSL_1385_MONOMER_4228

Subsystem: Histidine metabolism